Folate biosynthesis in an organism or community that the file does not name
Subsystem of SRR9220650.asm1 (Gibbons-Lab/2021_microbiome_course_data), a genome-scale metabolic model of an organism or community that the file does not name. It holds 5 reactions and 5 genes.
The model file names no subsystems; reactions are grouped by the subsystem or pathway that their identifiers have in BiGG, VMH, KEGG or MetaCyc, so a group may be only a fragment of its pathway.

- Folate + H+ + NADH -> 7,8-Dihydrofolate + NAD+ in the cytosol. Dihydrofolate:NAD+ oxidoreductase (EC 1.5.1.3), encoded by k141_113_123 or k141_146_129.
- Dihydroneopterin -> 2 Amino 4 hydroxy 6 hydroxymethyl 7 8 dihydropteridine + Glycolaldehyde in the cytosol. Dihydroneopterin aldolase, encoded by k141_146_229 or k141_28_199.
- 2 Amino 4 hydroxy 6 hydroxymethyl 7 8 dihydropteridine + 4-Aminobenzoate -> Dihydropteroate + H2O in the cytosol. Dihydropteroate synthase, encoded by k141_28_93.
- Folate + 2 H+ + 2 NADH -> 2 NAD+ + 5,6,7,8-Tetrahydrofolate in the cytosol. 5,6,7,8-Tetrahydrofolate:NAD+ oxidoreductase (EC 1.5.1.3), encoded by k141_113_123 or k141_146_129.
- Folate + 2 H+ + 2 NADPH -> 2 NADP+ + 5,6,7,8-Tetrahydrofolate in the cytosol. 5,6,7,8-Tetrahydrofolate:NADP+ oxidoreductase (EC 1.5.1.3), encoded by k141_113_123 or k141_146_129.